A KEGG organism pathway
Organism: Cyanobacterium sp. DS4 (Prokaryotes > Bacteria > Cyanobacteriota > Cyanobacterium)
Projected from a reference pathway through KEGG orthologs, so not all of it need apply to this organism.
Only part of this genome's gene assignments is listed here.

## Reaction sequence 1
1) D-Fructose 6-phosphate => D-Glucosamine 6-phosphate. L-Glutamine + D-Fructose 6-phosphate <=> L-Glutamate + D-Glucosamine 6-phosphate (R00768, EC 2.6.1.16). Catalysed by glutamine---fructose-6-phosphate transaminase (isomerizing): glmS (Dongsha4_16405).
2) D-Glucosamine 6-phosphate => alpha-D-Glucosamine 1-phosphate. alpha-D-Glucosamine 1-phosphate <=> D-Glucosamine 6-phosphate (R02060, EC 5.4.2.10). Catalysed by phosphoglucosamine mutase: glmM (Dongsha4_06195).
3) alpha-D-Glucosamine 1-phosphate => N-Acetyl-alpha-D-glucosamine 1-phosphate. Acetyl-CoA + alpha-D-Glucosamine 1-phosphate <=> CoA + N-Acetyl-alpha-D-glucosamine 1-phosphate (R05332, EC 2.3.1.157). Catalysed by bifunctional UDP-N-acetylglucosamine pyrophosphorylase / glucosamine-1-phosphate N-acetyltransferase: glmU (Dongsha4_07970).
4) N-Acetyl-alpha-D-glucosamine 1-phosphate => UDP-N-acetyl-alpha-D-glucosamine. UTP + N-Acetyl-alpha-D-glucosamine 1-phosphate <=> Diphosphate + UDP-N-acetyl-alpha-D-glucosamine (R00416, EC 2.7.7.23). Catalysed by bifunctional UDP-N-acetylglucosamine pyrophosphorylase / glucosamine-1-phosphate N-acetyltransferase: glmU.
5) UDP-N-acetyl-alpha-D-glucosamine => UDP-N-acetyl-3-(1-carboxyvinyl)-D-glucosamine. Phosphoenolpyruvate + UDP-N-acetyl-alpha-D-glucosamine <=> UDP-N-acetyl-3-(1-carboxyvinyl)-D-glucosamine + Orthophosphate (R00660, EC 2.5.1.7). Catalysed by UDP-N-acetylglucosamine 1-carboxyvinyltransferase: murA (Dongsha4_13555).
6) UDP-N-acetyl-3-(1-carboxyvinyl)-D-glucosamine => UDP-N-acetylmuramate. UDP-N-acetylmuramate + NAD+ <=> UDP-N-acetyl-3-(1-carboxyvinyl)-D-glucosamine + NADH + H+ (R03191, EC 1.3.1.98). Catalysed by UDP-N-acetylmuramate dehydrogenase: murB (Dongsha4_10160). Alternatively: UDP-N-acetylmuramate + NADP+ <=> UDP-N-acetyl-3-(1-carboxyvinyl)-D-glucosamine + NADPH + H+ (R03192, EC 1.3.1.98). Catalysed by UDP-N-acetylmuramate dehydrogenase: murB.

## Reaction sequence 2 (genes listed for only part of it)
1) D-Glucose 1-phosphate => dTDP-glucose. Reaction R02328.
2) dTDP-glucose => dTDP-4-oxo-6-deoxy-D-glucose. dTDP-glucose <=> dTDP-4-oxo-6-deoxy-D-glucose + H2O (R06513, EC 4.2.1.46). Catalysed by dTDP-glucose 4,6-dehydratase: rfbB (Dongsha4_01750).
3) dTDP-4-oxo-6-deoxy-D-glucose <=> dTDP-4-dehydro-beta-L-rhamnose (R06514, EC 5.1.3.13). Catalysed by dTDP-4-dehydrorhamnose 3,5-epimerase: rfbC (Dongsha4_02090).
4) dTDP-4-dehydro-beta-L-rhamnose => dTDP-L-rhamnose. dTDP-L-rhamnose + NADP+ <=> dTDP-4-dehydro-beta-L-rhamnose + NADPH + H+ (R02777, EC 1.1.1.133). Catalysed by dTDP-4-dehydrorhamnose reductase: rfbD (Dongsha4_17170).

## Further reactions
  Sedoheptulose 7-phosphate <=> D-glycero-beta-D-manno-Heptose 7-phosphate (R05645, EC 5.3.1.28). Catalysed by D-sedoheptulose 7-phosphate isomerase: gmhA (Dongsha4_04060).
  D-Mannose 1-phosphate => GDP-mannose. GTP + D-Mannose 1-phosphate <=> Diphosphate + GDP-mannose (R00885, EC 2.7.7.13). Catalysed by mannose-1-phosphate guanylyltransferase: Dongsha4_05945.
  GDP-mannose => GDP-4-dehydro-6-deoxy-D-mannose. GDP-mannose <=> GDP-4-dehydro-6-deoxy-D-mannose + H2O (R00888, EC 4.2.1.47). Catalysed by GDPmannose 4,6-dehydratase: gmd (Dongsha4_00465).
  Sedoheptulose 7-phosphate <=> D-glycero-alpha-D-manno-Heptose 7-phosphate (R09769, EC 5.3.1.28). Catalysed by D-sedoheptulose 7-phosphate isomerase: gmhA.
  1,6-Anhydro-N-acetyl-beta-muramate => N-Acetylmuramic acid 6-phosphate. ATP + 1,6-Anhydro-N-acetyl-beta-muramate + H2O <=> ADP + N-Acetylmuramic acid 6-phosphate (R12755, EC 2.7.1.170). Catalysed by anhydro-N-acetylmuramic acid kinase: Dongsha4_08340.
  UDP-N-acetyl-alpha-D-glucosamine <=> UDP-N-acetyl-D-mannosamine (R00420, EC 5.1.3.14). Catalysed by UDP-N-acetylglucosamine 2-epimerase (non-hydrolysing): wecB (Dongsha4_06200).
  UDP-glucose <=> UDP-alpha-D-galactose (R00291, EC 5.1.3.2). Catalysed by UDP-glucose 4-epimerase: galE (Dongsha4_02235).

The pathway described above: Biosynthesis of nucleotide sugars - Cyanobacterium sp. DS4
KEGG pathway cyd01250
Class: Pathway map

## Modules complete in this genome
  dTDP-L-Rha biosynthesis, Glc-1P => dTDP-L-Rha (M00793)
  UDP-GlcNAc biosynthesis, prokaryotes, Fru-6P => UDP-GlcNAc (M00909)
  UDP-MurNAc biosynthesis, Fru-6P => UDP-MurNAc (M00995)
  GDP-Man biosynthesis, Fru-6P => GDP-Man (M01000)
